ec042 (PaulineGHG/aucomana): thiazole component of thiamine diphosphate biosynthesis I
Organism: an organism or community that the file does not name
6 reactions and 7 genes.

reaction | equation | compartment | EC | gene rule | PMID
1-deoxyxylulose-5-phosphate synthase | H+ + pyruvate + D-glyceraldehyde 3-phosphate → 1-deoxy-D-xylulose 5-phosphate + CO2 | cytosol | - | EC042_0458 | -
thiazole synthase | 1-deoxy-D-xylulose 5-phosphate + 2-iminoacetate + a thiocarboxylated-[ThiS sulfur-carrier protein] → 2-[(2R,5Z)-2-carboxy-4-methylthiazol-5(2H)-ylidene]ethyl phosphate + 2 H2O + a [ThiS sulfur-carrier protein] | cytosol | - | EC042_4358 | -
adenylyltransferase | a [ThiS sulfur-carrier protein] + ATP + H+ → a carboxy-adenylated-[ThiS sulfur-carrier protein] + diphosphate | cytosol | - | EC042_4359 | -
2-iminoacetate synthase | L-tyrosine + NADPH + S-adenosyl-L-methionine → 2-iminoacetate + L-methionine + 4-methylphenol + 5'-deoxyadenosine + NADP+ + H+ | cytosol | - | EC042_4357 | -
cysteine desulfurase | an [L-cysteine desulfurase]-S-sulfanyl-L-cysteine + a [ThiI sulfur-carrier protein]-L-cysteine → an [L-cysteine desulfurase]-L-cysteine + a [ThiI sulfur-carrier protein]-S-sulfanyl-L-cysteine | cytosol | - | (EC042_1847) or (EC042_3009) or (EC042_2734) | -
cysteine desulfurase | L-cysteine + an [L-cysteine desulfurase]-L-cysteine → an [L-cysteine desulfurase]-S-sulfanyl-L-cysteine + L-alanine | cytosol | - | (EC042_1847) or (EC042_3009) or (EC042_2734) | -